Murein Recycling in an organism or community that the file does not name
Subsystem of bin10.mdl (vicru93/Community-scale-metabolic-modelling-in-AD), a genome-scale metabolic model of an organism or community that the file does not name. It holds 8 reactions and 16 genes.
The model file names no subsystems; reactions are grouped by the subsystem or pathway that their identifiers have in BiGG, VMH, KEGG or MetaCyc, so a group may be only a fragment of its pathway.

- H2O + two disacharide linked murein units, tetrapeptide corsslinked tetrapeptide (A2pm->D-ala) (middle of chain) ⇌ two linked disacharide tetrapeptide murein units (uncrosslinked, middle of chain) in the cytosol. murein D,D-endopeptidase (murein4px4p) (periplasm), encoded by bin10.fa_assembly.RAST.CDS.1032_mRNA and bin10.fa_assembly.RAST.CDS.21 and bin10.fa_assembly.RAST.CDS.842 and bin10.fa_assembly.RAST.CDS.1300_mRNA and bin10.fa_assembly.RAST.CDS.21_mRNA and bin10.fa_assembly.RAST.CDS.1032 and bin10.fa_assembly.RAST.CDS.842_mRNA and bin10.fa_assembly.RAST.CDS.1300.
- H2O + N-Acetyl-D-glucosamine(anhydrous)N-Acetylmuramyl-tetrapeptide ⇌ N-Acetyl-D-glucosamine + 1,6-anhydrous-N-Acetylmuramyl-tetrapeptide in the cytosol. N-Acetyl-D-glucosamine(anhydrous)N-Acetylmuramyl-tetrapeptide beta -1,4-N-acetylglucosaminidase, encoded by bin10.fa_assembly.RAST.CDS.116_mRNA and bin10.fa_assembly.RAST.CDS.116.
- H2O + 1,6-anhydrous-N-Acetylmuramyl-tetrapeptide ⇌ L-alanine-D-glutamate-meso-2,6-diaminoheptanedioate-D-alanine + 1,6-anhydrous-N-Acetylmuramate in the cytosol. anhydrous-N-Acetylmuramyl-tetrapeptide amidase, encoded by bin10.fa_assembly.RAST.CDS.827_mRNA and bin10.fa_assembly.RAST.CDS.653_mRNA and bin10.fa_assembly.RAST.CDS.827 and bin10.fa_assembly.RAST.CDS.653.
- H2O + N-Acetyl-D-glucosamine(anhydrous)N-Acetylmuramyl-tetrapeptide ⇌ L-alanine-D-glutamate-meso-2,6-diaminoheptanedioate-D-alanine + N-Acetyl-D-glucosamine(anhydrous)N-Acetylmuramic acid in the cytosol. N-Acetyl-D-glucosamine(anhydrous)N-Acetylmuramyl-tetrapeptide amidase, encoded by bin10.fa_assembly.RAST.CDS.827_mRNA and bin10.fa_assembly.RAST.CDS.653_mRNA and bin10.fa_assembly.RAST.CDS.827 and bin10.fa_assembly.RAST.CDS.653.
- H2O + N-Acetyl-D-glucosamine(anhydrous)N-Acetylmuramyl-tripeptide ⇌ L-alanine-D-glutamate-meso-2,6-diaminoheptanedioate + N-Acetyl-D-glucosamine(anhydrous)N-Acetylmuramic acid in the cytosol. N-Acetyl-D-glucosamine(anhydrous)N-Acetylmuramyl-tripeptide amidase, encoded by bin10.fa_assembly.RAST.CDS.827_mRNA and bin10.fa_assembly.RAST.CDS.653_mRNA and bin10.fa_assembly.RAST.CDS.827 and bin10.fa_assembly.RAST.CDS.653.
- H2O + 1,6-anhydrous-N-Acetylmuramyl-tripeptide ⇌ L-alanine-D-glutamate-meso-2,6-diaminoheptanedioate + 1,6-anhydrous-N-Acetylmuramate in the cytosol. anhydrous-N-Acetylmuramyl-tripeptide amidase, encoded by bin10.fa_assembly.RAST.CDS.827_mRNA and bin10.fa_assembly.RAST.CDS.653_mRNA and bin10.fa_assembly.RAST.CDS.827 and bin10.fa_assembly.RAST.CDS.653.
- H2O + ATP + 1,6-anhydrous-N-Acetylmuramate → ADP + MurNAc 6-phosphate in the cytosol. 1,6-anhydrous-N-Acetylmuramate kinase, encoded by (bin10.fa_assembly.RAST.CDS.107 and bin10.fa_assembly.RAST.CDS.107_mRNA) or bin10.fa_assembly.RAST.CDS.107.
- H2O + three disacharide linked murein units (tetrapeptide crosslinked tetrapeptide (A2pm->D-ala) & tetrapeptide corsslinked tetrapeptide (A2pm->D-ala)) (middle of chain) ⇌ three disacharide linked murein units (tetrapeptide crosslinked tetrapeptide (A2pm->D-ala), one uncrosslinked tetrapaptide) (middle of chain) in the cytosol. murein D,D-endopeptidase (murein4px4px4p) (periplasm), encoded by bin10.fa_assembly.RAST.CDS.1032_mRNA and bin10.fa_assembly.RAST.CDS.21 and bin10.fa_assembly.RAST.CDS.842 and bin10.fa_assembly.RAST.CDS.1300_mRNA and bin10.fa_assembly.RAST.CDS.21_mRNA and bin10.fa_assembly.RAST.CDS.1032 and bin10.fa_assembly.RAST.CDS.842_mRNA and bin10.fa_assembly.RAST.CDS.1300.

Genes: bin10.fa_assembly.RAST.CDS.1032_mRNA, bin10.fa_assembly.RAST.CDS.21, bin10.fa_assembly.RAST.CDS.842, bin10.fa_assembly.RAST.CDS.1300_mRNA, bin10.fa_assembly.RAST.CDS.21_mRNA, bin10.fa_assembly.RAST.CDS.1032, bin10.fa_assembly.RAST.CDS.842_mRNA, bin10.fa_assembly.RAST.CDS.1300, bin10.fa_assembly.RAST.CDS.116_mRNA, bin10.fa_assembly.RAST.CDS.116, bin10.fa_assembly.RAST.CDS.107, bin10.fa_assembly.RAST.CDS.107_mRNA, bin10.fa_assembly.RAST.CDS.827_mRNA, bin10.fa_assembly.RAST.CDS.653_mRNA, bin10.fa_assembly.RAST.CDS.827, bin10.fa_assembly.RAST.CDS.653